bile acids 3-O-epimerization in an organism or community that the file does not name
Subsystem of filtered-Reactions.tbl (DriesClose/Validation-PaRMMoSaHN), a genome-scale metabolic model of an organism or community that the file does not name. It holds 8 reactions and 2 genes.

reaction | equation | compartment | EC | gene rule | PMID
3alpha-Hydroxy-5beta-cholanate:NAD+ oxidoreductase | NAD + Lithocholate <-> H+ + NADH + 3-Oxo-5beta-cholanate | cytosol | 1.1.1.52 | EABAIN_05235 | -
3beta-hydroxycholanate 3-dehydrogenase (NAD+) forming isoLCA | NAD + Isolithocholate <-> H+ + NADH + 3-Oxo-5beta-cholanate | cytosol | 1.1.1.357 | EABAIN_04295 | -
3,7,12-trioxo-5beta-cholanate dehydrogenase | NAD + Cholate <-> H+ + NADH + (5beta,7alpha,12alpha)-7,12-dihydroxy-3-oxocholan-24-oate | cytosol | 1.1.1.52 | EABAIN_05235 | -
3beta-hydroxysteroid dehydrogenase | H+ + NADH + (5beta,7alpha,12alpha)-7,12-dihydroxy-3-oxocholan-24-oate <-> NAD + (3beta,5beta,7alpha,12alpha)-3,7,12-trihydroxycholan-24-oate | cytosol | 1.1.1.391 | EABAIN_04295 | -
3beta-hydroxycholanate 3-dehydrogenase (NAD+) forming isoDCA | NAD + 3beta,12alpha-dihydroxy-5beta-cholan-24-oate <-> H+ + NADH + (5beta,12alpha)-12-hydroxy-3-oxocholan-24-oate | cytosol | 1.1.1.357 | EABAIN_04295 | -
3alpha-hydroxycholanate dehydrogenase (NAD+) utilizing DCA | NAD + Deoxycholate <-> H+ + NADH + (5beta,12alpha)-12-hydroxy-3-oxocholan-24-oate | cytosol | - | EABAIN_05235 | -
3-alpha hydroxysteroid dehydrogenase, NAD+ dependent | NAD [cytosol] + Cholate [extracellular space] <-> H+ [cytosol] + NADH [cytosol] + (5beta,7alpha,12alpha)-7,12-dihydroxy-3-oxocholan-24-oate [extracellular space] | several | 1.1.1.52 | EABAIN_05235 | -
3-beta hydroxysteroid dehydrogenase, NAD+ dependent | H+ [cytosol] + NADH [cytosol] + (5beta,7alpha,12alpha)-7,12-dihydroxy-3-oxocholan-24-oate [extracellular space] <-> NAD [cytosol] + (3beta,5beta,7alpha,12alpha)-3,7,12-trihydroxycholan-24-oate [extracellular space] | several | 1.1.1.391 | EABAIN_04295 | -